# Cardiolipin Biosynthesis CL(16:0/18:1(11Z)/18:1(11Z)/18:1(11Z)) (SMP0068615, PW069628)

Organism: Mus musculus
Category: Metabolite Pathway / Metabolic
Propagated by homology from SMP0027166

## Summary
Cardiolipin (CL) is an important component of the inner mitochondrial membrane where it constitutes about 20% of the total lipid composition. It is essential for the optimal function of numerous enzymes that are involved in mitochondrial energy metabolism (Wikipedia). Cardiolipin biosynthesis occurs mainly in the mitochondria, but there also exists an alternative synthesis route for CDP-diacylglycerol that takes place in the endoplasmic reticulum. This second route may supplement this pathway. All membrane-localized enzymes are coloured dark green in the image. First, dihydroxyacetone phosphate (or glycerone phosphate) from glycolysis is used by the cytosolic enzyme glycerol-3-phosphate dehydrogenase [NAD(+)] to synthesize sn-glycerol 3-phosphate. Second, the mitochondrial outer membrane enzyme glycerol-3-phosphate acyltransferase esterifies an acyl-group to the sn-1 position of sn-glycerol 3-phosphate to form 1-acyl-sn-glycerol 3-phosphate (lysophosphatidic acid or LPA). Third, the enzyme 1-acyl-sn-glycerol-3-phosphate acyltransferase converts LPA into phosphatidic acid (PA or 1,2-diacyl-sn-glycerol 3-phosphate) by esterifying an acyl-group to the sn-2 position of the glycerol backbone. PA is then transferred to the inner mitochondrial membrane to continue cardiolipin synthesis. Fourth, magnesium-dependent phosphatidate cytidylyltransferase catalyzes the conversion of PA into CDP-diacylglycerol. Fifth, CDP-diacylglycerol--glycerol-3-phosphate 3-phosphatidyltransferase synthesizes phosphatidylglycerophosphate (PGP). Sixth, phosphatidylglycerophosphatase and protein-tyrosine phosphatase dephosphorylates PGP to form phosphatidylglycerol (PG). Last, cardiolipin synthase catalyzes the synthesis of cardiolipin by transferring a phosphatidyl group from a second CDP-diacylglycerol to PG. It requires a divalent metal cation cofactor.

## Reactions
1. NADH + Dihydroxyacetone phosphate + Hydrogen Ion => NAD + Glycerol 3-phosphate; catalysed by Glycerol-3-phosphate dehydrogenase [NAD(+)], cytoplasmic (Gpd1)
2. Palmityl-CoA + Glycerol 3-phosphate => Coenzyme A + LPA(16:0/0:0); catalysed by Glycerol-3-phosphate acyltransferase 1, mitochondrial (Gpam)
3. LPA(16:0/0:0) + cis-Vaccenoyl-CoA => Coenzyme A + PA(16:0/18:1(11Z)); catalysed by 1-acyl-sn-glycerol-3-phosphate acyltransferase epsilon (Agpat5)
4. Transport: PA(16:0/18:1(11Z)) [Mitochondrial Outer Membrane] => PA(16:0/18:1(11Z)) [Mitochondrial Inner Membrane]
5. Cytidine triphosphate + PA(16:0/18:1(11Z)) => CDP-DG(16:0/18:1(11Z)) + Pyrophosphate; catalysed by Phosphatidate cytidylyltransferase 2 (Cds2); EC 2.7.7.41
6. CDP-DG(16:0/18:1(11Z)) + Glycerol 3-phosphate => Cytidine monophosphate + PGP(16:0/18:1(11Z)); catalysed by CDP-diacylglycerol--glycerol-3-phosphate 3-phosphatidyltransferase, mitochondrial (Pgs1); EC 2.7.8.5
7. Water + PGP(16:0/18:1(11Z)) => PG(16:0/18:1(11Z)) + Phosphate; catalysed by Phosphatidylglycerophosphatase and protein-tyrosine phosphatase 1 (Ptpmt1)
8. PG(16:0/18:1(11Z)) + CDP-DG(18:1(11Z)/18:1(11Z)) => Cytidine monophosphate + CL(16:0/18:1(11Z)/18:1(11Z)/18:1(11Z)); catalysed by Cardiolipin synthase (CMP-forming) (Crls1)

## Linked pathways
Glycolysis via Dihydroxyacetone phosphate

## Proteins
Glycerol-3-phosphate acyltransferase 1, mitochondrial (Gpam, Q61586); Phosphatidylglycerophosphatase and protein-tyrosine phosphatase 1 (Ptpmt1, Q66GT5); CDP-diacylglycerol--glycerol-3-phosphate 3-phosphatidyltransferase, mitochondrial (Pgs1, Q8BHF7); Phosphatidate cytidylyltransferase 2 (Cds2, Q99L43); 1-acyl-sn-glycerol-3-phosphate acyltransferase epsilon (Agpat5, Q9D1E8); Cardiolipin synthase (CMP-forming) (Crls1, Q80ZM8); Glycerol-3-phosphate dehydrogenase [NAD(+)], cytoplasmic (Gpd1, P13707)

## Metabolites
CDP-DG(16:0/18:1(11Z)); CDP-DG(18:1(11Z)/18:1(11Z)); CL(16:0/18:1(11Z)/18:1(11Z)/18:1(11Z)); Coenzyme A; Cytidine monophosphate; Cytidine triphosphate; Dihydroxyacetone phosphate; Glycerol 3-phosphate; Hydrogen Ion; LPA(16:0/0:0); NAD; NADH; PA(16:0/18:1(11Z)); PG(16:0/18:1(11Z)); PGP(16:0/18:1(11Z)); Palmityl-CoA; Phosphate; Pyrophosphate; Water; cis-Vaccenoyl-CoA

## References
PMID 22409430